# Terpenoid backbone biosynthesis - Chlamydia trachomatis G/11074
KEGG pathway ctn00900
Organism: Chlamydia trachomatis G/11074 (Prokaryotes > Bacteria > Chlamydiota > Chlamydia)
The steps and any description are KEGG's general ones. This genome's genes are matched to them by orthology.
Class: Metabolism > Metabolism of terpenoids and polyketides

Terpenoids, also known as isoprenoids, are a large class of natural products consisting of isoprene (C5) units. There are two biosynthetic pathways, the mevalonate pathway and the non-mevalonate pathway or the MEP/DOXP pathway, for the terpenoid building blocks: isopentenyl diphosphate (IPP) and dimethylallyl diphosphate (DMAPP). The action of prenyltransferases then generates higher-order building blocks: geranyl diphosphate (GPP), farsenyl diphosphate (FPP), and geranylgeranyl diphosphate (GGPP), which are the precursors of monoterpenoids (C10), sesquiterpenoids (C15), and diterpenoids (C20), respectively. Condensation of these building blocks gives rise to the precursors of sterols (C30) and carotenoids (C40). The MEP/DOXP pathway is absent in higher animals and fungi, but in green plants the MEP/DOXP and mevalonate pathways co-exist in separate cellular compartments. The MEP/DOXP pathway, operating in the plastids, is responsible for the formation of essential oil monoterpenes and linalyl acetate, some sesquiterpenes, diterpenes, and carotenoids and phytol. The mevalonate pathway, operating in the cytosol, gives rise to triterpenes, sterols, and most sesquiterpenes.

C5 isoprenoid biosynthesis, non-mevalonate pathway (module M00096, partly present):
(1) D-Glyceraldehyde 3-phosphate + Pyruvate <=> 1-Deoxy-D-xylulose 5-phosphate. Pyruvate + D-Glyceraldehyde 3-phosphate <=> 1-Deoxy-D-xylulose 5-phosphate + CO2 (R05636, EC 2.2.1.7). Catalysed by 1-deoxy-D-xylulose-5-phosphate synthase: G11074_01700.
(2) 1-Deoxy-D-xylulose 5-phosphate => 2-C-Methyl-D-erythritol 4-phosphate. 2-C-Methyl-D-erythritol 4-phosphate + NADP+ <=> 1-Deoxy-D-xylulose 5-phosphate + NADPH + H+ (R05688, EC 1.1.1.267). Catalysed by 1-deoxy-D-xylulose-5-phosphate reductoisomerase: G11074_00375.
(3) 2-C-Methyl-D-erythritol 4-phosphate => 4-(Cytidine 5'-diphospho)-2-C-methyl-D-erythritol. 2-C-Methyl-D-erythritol 4-phosphate + CTP <=> 4-(Cytidine 5'-diphospho)-2-C-methyl-D-erythritol + Diphosphate (R05633, EC 2.7.7.60). Catalysed by 2-C-methyl-D-erythritol 4-phosphate cytidylyltransferase: ispD (G11074_02415).
(4) 4-(Cytidine 5'-diphospho)-2-C-methyl-D-erythritol => 2-Phospho-4-(cytidine 5'-diphospho)-2-C-methyl-D-erythritol. 4-(Cytidine 5'-diphospho)-2-C-methyl-D-erythritol + ATP <=> 2-Phospho-4-(cytidine 5'-diphospho)-2-C-methyl-D-erythritol + ADP (R05634, EC 2.7.1.148). Catalysed by 4-diphosphocytidyl-2-C-methyl-D-erythritol kinase: G11074_04255.
(5) 2-Phospho-4-(cytidine 5'-diphospho)-2-C-methyl-D-erythritol => 2-C-Methyl-D-erythritol 2,4-cyclodiphosphate. 2-Phospho-4-(cytidine 5'-diphospho)-2-C-methyl-D-erythritol <=> 2-C-Methyl-D-erythritol 2,4-cyclodiphosphate + CMP (R05637, EC 4.6.1.12). Catalysed by 2-C-methyl-D-erythritol 2,4-cyclodiphosphate synthase: ispF (G11074_02255).
(6) 2-C-Methyl-D-erythritol 2,4-cyclodiphosphate => 1-Hydroxy-2-methyl-2-butenyl 4-diphosphate. 2-C-Methyl-D-erythritol 2,4-cyclodiphosphate + 2 Reduced ferredoxin <=> 1-Hydroxy-2-methyl-2-butenyl 4-diphosphate + H2O + 2 Oxidized ferredoxin (R08689, EC 1.17.7.1). Catalysed by (E)-4-hydroxy-3-methylbut-2-enyl-diphosphate synthase: G11074_00300. Alternatively: 1-Hydroxy-2-methyl-2-butenyl 4-diphosphate + H2O + Oxidized flavodoxin <=> 2-C-Methyl-D-erythritol 2,4-cyclodiphosphate + Reduced flavodoxin (R10859, EC 1.17.7.3). Catalysed by (E)-4-hydroxy-3-methylbut-2-enyl-diphosphate synthase: G11074_00300.
(7) 1-Hydroxy-2-methyl-2-butenyl 4-diphosphate => Isopentenyl diphosphate. 1-Hydroxy-2-methyl-2-butenyl 4-diphosphate + 2 Reduced ferredoxin + 2 H+ <=> Isopentenyl diphosphate + 2 Oxidized ferredoxin + H2O (R05884, EC 1.17.7.4). Catalysed by 4-hydroxy-3-methylbut-2-en-1-yl diphosphate reductase: ispH (G11074_04570).
(8) Isopentenyl diphosphate <=> Dimethylallyl diphosphate. Reaction R01123. No gene is listed for this step.

C10-C20 isoprenoid biosynthesis, bacteria (module M00364, partly present):
(1) Dimethylallyl diphosphate + Isopentenyl diphosphate => Geranyl diphosphate. Dimethylallyl diphosphate + Isopentenyl diphosphate <=> Diphosphate + Geranyl diphosphate (R01658, EC 2.5.1.1). Catalysed by geranylgeranyl diphosphate synthase, type II: G11074_03300.
(2) Geranyl diphosphate + Isopentenyl diphosphate => trans,trans-Farnesyl diphosphate. Geranyl diphosphate + Isopentenyl diphosphate <=> Diphosphate + trans,trans-Farnesyl diphosphate (R02003, EC 2.5.1.10). Catalysed by geranylgeranyl diphosphate synthase, type II: G11074_03300.
(3) trans,trans-Farnesyl diphosphate + Isopentenyl diphosphate => Geranylgeranyl diphosphate. trans,trans-Farnesyl diphosphate + Isopentenyl diphosphate <=> Diphosphate + Geranylgeranyl diphosphate (R02061, EC 2.5.1.29). Catalysed by geranylgeranyl diphosphate synthase, type II: G11074_03300.

Further reactions:
* trans-Anhydromevalonate 5-phosphate => Isopentenyl phosphate. trans-Anhydromevalonate 5-phosphate <=> Isopentenyl phosphate + CO2 (R12895, EC 4.1.1.126). Catalysed by flavin prenyltransferase: G11074_01130.
* 1-Hydroxy-2-methyl-2-butenyl 4-diphosphate => Dimethylallyl diphosphate. Dimethylallyl diphosphate + 2 Oxidized ferredoxin + H2O <=> 1-Hydroxy-2-methyl-2-butenyl 4-diphosphate + 2 Reduced ferredoxin + 2 H+ (R08210, EC 1.17.7.4). Catalysed by 4-hydroxy-3-methylbut-2-en-1-yl diphosphate reductase: ispH.
* trans,trans-Farnesyl diphosphate => di-trans,poly-cis-Undecaprenyl diphosphate. trans,trans-Farnesyl diphosphate + 8 Isopentenyl diphosphate <=> di-trans,poly-cis-Undecaprenyl diphosphate + 8 Diphosphate (R06447, EC 2.5.1.31). Catalysed by undecaprenyl diphosphate synthase: G11074_02350.
